Path2Models BMID000000142457: Glycerolipid metabolism
Organism: Mycoplasma genitalium M6320
4 reactions and 4 genes.
The model assigns no subsystems; reactions are grouped by the KEGG pathway of their KEGG reaction, so a group may be only a fragment of its pathway. Arrows are two-way because the pipeline did not curate directions.

1. acyl-CoA:1-acyl-sn-glycerol-3-phosphate 2-O-acyltransferase (MNXR7806_i), EC 2.3.1.51
   a 1,2-diacylglycerol-3-phosphate + CoA ⇌ 1-acyl-sn-glycerol 3-phosphate + acyl-CoA  (intracellular)
   Genes: CM1_01265

2. acyl-CoA:sn-glycerol-3-phosphate 1-O-acyltransferase (MNXR6027_i), EC 2.3.1.15
   CoA + 1-acyl-sn-glycerol 3-phosphate ⇌ acyl-CoA + sn-glycerol 3-phosphate(2-)  (intracellular)
   Genes: CM1_01465 or CM1_02250

3. ATP:glycerol 3-phosphotransferase (MNXR2771_i), EC 2.7.1.30
   H(+) + sn-glycerol 3-phosphate(2-) + ADP ⇌ ATP + alditol  (intracellular)
   Genes: CM1_00185

4. sn-glycerol-3-phosphate phosphohydrolase (MNXR2452_i), EC 3.1.3.21
   H2O + sn-glycerol 3-phosphate(2-) ⇌ alditol + phosphate  (intracellular)
   Genes: CM1_00185

Genes: CM1_01265, CM1_01465, CM1_02250, CM1_00185